Pyrimidine metabolism in Acidithiobacillus ferrivorans SS3
Subsystem of Path2Models BMID000000141132, a genome-scale metabolic model of Acidithiobacillus ferrivorans SS3. It holds 54 reactions and 60 genes.
The model assigns no subsystems; reactions are grouped by the KEGG pathway of their KEGG reaction, so a group may be only a fragment of its pathway. Arrows are two-way because the pipeline did not curate directions.

1. ATP:UMP phosphotransferase, EC 2.7.4.14, 2.7.4.22, 2.7.4.25, 2.7.4.4
   UDP + ADP <-> ATP + UMP(2-)  (intracellular)
   Genes: Acife_1298 or Acife_1394 or MetaCyc_GH39_1312_MONOMER or MetaCyc_GH39_1414_MONOMER

2. UMP:diphosphate phospho-alpha-D-ribosyltransferase, EC 2.4.2.9
   uracil + 5-phosphoribosyl diphosphate <-> diphosphate(3-) + UMP(2-)  (intracellular)
   Genes: Acife_2941

3. Orotidine-5'-phosphate:diphosphate phospho-alpha-D-ribosyl-transferase, EC 2.4.2.10
   orotate + 5-phosphoribosyl diphosphate <-> diphosphate(3-) + orotidine 5'-phosphate(3-)  (intracellular)
   Genes: Acife_1399 or MetaCyc_GH39_1419_MONOMER

4. orotidine-5'-phosphate carboxy-lyase (UMP-forming), EC 4.1.1.23
   H(+) + orotidine 5'-phosphate(3-) <-> CO(2) + UMP(2-)  (intracellular)
   Genes: Acife_1398 or MetaCyc_GH39_1418_MONOMER

5. Uridine triphosphate pyrophosphohydrolase, EC 3.1.3.31, 3.1.4.1, 3.6.1.19, 3.6.1.23, 3.6.1.8, 3.6.1.9
   H(+) + diphosphate(3-) + UMP(2-) <-> UTP (3-) + H2O  (intracellular)
   Genes: Acife_2388

6. UTP:RNA uridylyltransferase, EC 2.7.7.48, 2.7.7.52, 2.7.7.6
   diphosphate(3-) + A 3'-phosphopolynucleotide <-> UTP (3-) + A 3'-phosphopolynucleotide  (intracellular)
   Genes: Acife_2224 or Acife_2683 or Acife_2716 or Acife_2717

7. polyribonucleotide:phosphate uridylyltransferase, EC 2.7.7.8
   UDP + A 3'-phosphopolynucleotide <-> A 3'-phosphopolynucleotide + phosphate  (intracellular)
   Genes: Acife_2646

8. CTP:RNA cytidylyltransferase (DNA-directed), EC 2.7.7.48, 2.7.7.6
   A 3'-phosphopolynucleotide + CTP(3-) <-> diphosphate(3-) + A 3'-phosphopolynucleotide  (intracellular)
   Genes: Acife_2224 or Acife_2683 or Acife_2716 or Acife_2717

9. polyribonucleotide:phosphate cytidylyltransferase, EC 2.7.7.8
   CDP + A 3'-phosphopolynucleotide <-> A 3'-phosphopolynucleotide + phosphate  (intracellular)
   Genes: Acife_2646

10. Deoxycytidine triphosphate:DNA deoxynucleotidyltransferase (DNA-directed), EC 2.7.7.7
   diphosphate(3-) + DNA <-> dCTP(3-) + DNA  (intracellular)
   Genes: Acife_0002 or Acife_0842 or Acife_1216 or Acife_1313 or Acife_1449 or Acife_1501 or Acife_2641 or Acife_3099

11. 2'-Deoxyuridine 5'-triphosphate:oxydized-thioredoxin 2'-oxidoreductase, EC 1.17.4.2
   thioredoxin + CTP(3-) <-> thioredoxin disulfide + H2O + dCTP(3-)  (intracellular)
   Genes: Acife_3280

12. ATP:dCDP phosphotransferase, EC 2.7.4.6
   H(+) + ATP + dCDP <-> dCTP(3-) + ADP  (intracellular)
   Genes: Acife_1511 or MetaCyc_GH39_1536_MONOMER

13. dCTP aminohydrolase, EC 3.5.4.13, 3.5.4.14
   H(+) + H2O + dCTP(3-) <-> NH4(+) + dUTP(3-)  (intracellular)
   Genes: Acife_0597 or MetaCyc_GH39_605_MONOMER

14. 2'-Deoxyuridine 5'-triphosphate:oxydized-thioredoxin 2'-oxidoreductase, EC 1.17.4.2
   thioredoxin disulfide + H2O + dUTP(3-) <-> UTP (3-) + thioredoxin  (intracellular)
   Genes: Acife_3280

15. 2'-Deoxyuridine 5'-diphosphate:oxidized-thioredoxin 2'-oxidoreductase, EC 1.17.4.1
   thioredoxin + UDP <-> thioredoxin disulfide + H2O + dUDP  (intracellular)
   Genes: Acife_2561 or Acife_2562 or MetaCyc_GH39_2601_MONOMER or MetaCyc_GH39_2602_MONOMER

16. ATP:dUDP phosphotransferase, EC 2.7.4.6
   H(+) + ATP + dUDP <-> dUTP(3-) + ADP  (intracellular)
   Genes: Acife_1511 or MetaCyc_GH39_1536_MONOMER

17. dUTP nucleotidohydrolase, EC 3.6.1.19, 3.6.1.23
   H2O + dUTP(3-) <-> H(+) + diphosphate(3-) + dUMP  (intracellular)
   Genes: Acife_2681 or Acife_2388 or MetaCyc_GH39_2727_MONOMER

18. 5,10-methylenetetrahydrofolate,NADPH:dUMP C-methyltransferase, EC 2.1.1.148
   H(+) + (6R)-5,10-methylenetetrahydrofolate + dUMP + NADPH <-> dTMP + NADP(+) + (6S)-5,6,7,8-tetrahydrofolate  (intracellular)
   Genes: Acife_2165 or MetaCyc_GH39_2195_MONOMER

19. ATP:dTMP phosphotransferase, EC 2.7.4.12, 2.7.4.9
   dTDP + ADP <-> dTMP + ATP  (intracellular)
   Genes: Acife_1448 or MetaCyc_GH39_1471_MONOMER

20. ATP:thymidine 5'-phosphotransferase, EC 2.7.1.21
   H(+) + dTMP + ADP <-> ATP + thymidine  (intracellular)

21. thymidine:phosphate deoxy-alpha-D-ribosyltransferase, EC 2.4.2.2, 2.4.2.4
   thymidine + phosphate <-> thymine + 2-deoxy-alpha-D-ribose 1-phosphate(2-)  (intracellular)

22. 5,10-Methylenetetrahydrofolate:dUMP C-methyltransferase, EC 2.1.1.45
   (6R)-5,10-methylenetetrahydrofolate + dUMP <-> dTMP + dihydrofolate(2-)  (intracellular)

23. NADPH:oxidized-thioredoxin oxidoreductase, EC 1.6.4.5, 1.8.1.9
   H(+) + thioredoxin disulfide + NADPH <-> thioredoxin + NADP(+)  (intracellular)
   Genes: Acife_2660 or MetaCyc_GH39_2706_MONOMER

24. 2'-Deoxycytidine diphosphate:oxidized-thioredoxin 2'-oxidoreductase, EC 1.17.4.1
   thioredoxin + CDP <-> thioredoxin disulfide + H2O + dCDP  (intracellular)
   Genes: Acife_2561 or Acife_2562 or MetaCyc_GH39_2601_MONOMER or MetaCyc_GH39_2602_MONOMER

25. ATP:dCMP phosphotransferase, EC 2.7.4.14, 2.7.4.25, 2.7.4.-
   dCDP + ADP <-> dCMP(2-) + ATP  (intracellular)
   Genes: Acife_1394 or MetaCyc_GH39_1414_MONOMER

26. dCDP nucleotidohydrolase, EC 3.6.1.12, 3.6.1.15, 3.6.1.19, 3.6.1.6, 3.6.1.9
   H2O + dCDP <-> H(+) + dCMP(2-) + phosphate  (intracellular)
   Genes: Acife_1394

27. dCMP aminohydrolase, EC 3.5.4.12, 3.5.4.14
   H(+) + H2O + dCMP(2-) <-> NH4(+) + dUMP  (intracellular)
   Genes: MetaCyc_GH39_2187_MONOMER or MetaCyc_GH39_3112_MONOMER

28. ATP:dUMP phosphotransferase, EC 2.7.4.14, 2.7.4.22, 2.7.4.25, 2.7.4.4, 2.7.4.9, 2.7.4.-
   dUDP + ADP <-> dUMP + ATP  (intracellular)
   Genes: Acife_1448

29. CTP aminohydrolase, EC 3.5.4.13
   H(+) + H2O + CTP(3-) <-> UTP (3-) + NH4(+)  (intracellular)
   Genes: Acife_0597

30. UTP:ammonia ligase (ADP-forming), EC 6.3.4.2
   2 H(+) + CTP(3-) + ADP + phosphate <-> UTP (3-) + NH4(+) + ATP  (intracellular)
   Genes: Acife_1357

31. Cytidine aminohydrolase, EC 3.5.4.5
   H(+) + H2O + cytidine <-> NH4(+) + uridine  (intracellular)
   Genes: Acife_0663 or MetaCyc_GH39_671_MONOMER

32. Deoxycytidine aminohydrolase, EC 3.5.4.14, 3.5.4.5
   H(+) + H2O + 2'-deoxycytidine <-> NH4(+) + 2'-deoxyuridine  (intracellular)
   Genes: Acife_0663

33. Cytosine aminohydrolase, EC 3.5.4.1
   H(+) + H2O + cytosine <-> NH4(+) + uracil  (intracellular)

34. Uridine:phosphate alpha-D-ribosyltransferase, EC 2.4.2.2, 2.4.2.3
   uridine + phosphate <-> uracil + alpha-D-ribose 1-phosphate(2-)  (intracellular)

35. ATP:uridine 5'-phosphotransferase, EC 2.7.1.48
   H(+) + ADP + UMP(2-) <-> uridine + ATP  (intracellular)
   Genes: MetaCyc_GH39_980_MONOMER

36. GTP:uridine 5'-phosphotransferase, EC 2.7.1.48
   H(+) + uridine + GTP <-> H(+) + GDP(2-) + UMP(2-)  (intracellular)
   Genes: MetaCyc_GH39_980_MONOMER

37. GTP:cytidine 5'-phosphotransferase, EC 2.7.1.-, 2.7.1.48
   H(+) + cytidine + GTP <-> H(+) + GDP(2-) + CMP  (intracellular)

38. UDP phosphohydrolase, EC 3.1.3.31, 3.6.1.15, 3.6.1.22, 3.6.1.42, 3.6.1.5, 3.6.1.6, 3.6.1.9, 3.6.4.9
   UDP + H2O <-> H(+) + UMP(2-) + phosphate  (intracellular)

39. ATP:UDP phosphotransferase, EC 2.7.4.6
   H(+) + UDP + ATP <-> UTP (3-) + ADP  (intracellular)
   Genes: Acife_1511 or MetaCyc_GH39_1536_MONOMER

40. UTP:L-glutamine amido-ligase (ADP-forming), EC 6.3.4.2
   2 H(+) + CTP(3-) + ADP + L-glutamate + phosphate <-> UTP (3-) + H2O + ATP + L-glutamine zwitterion  (intracellular)
   Genes: Acife_1357 or MetaCyc_GH39_1372_MONOMER

41. hydrogen-carbonate:L-glutamine amido-ligase (ADP-forming, carbamate-phosphorylating), EC 6.3.5.5
   H2O + 2 ATP + L-glutamine zwitterion + bicarbonate <-> 2 H(+) + carbamoyl phosphate(2-) + 2 ADP + L-glutamate + phosphate  (intracellular)
   Genes: Acife_1024 or Acife_1025 or MetaCyc_GH39_1032_MONOMER or MetaCyc_GH39_1033_MONOMER

42. carbamoyl-phosphate:L-aspartate carbamoyltransferase, EC 2.1.3.2
   H(+) + N-carbamoyl-L-aspartate(2-) + phosphate <-> carbamoyl phosphate(2-) + L-aspartate(1-)  (intracellular)
   Genes: Acife_2940 or MetaCyc_GH39_2991_MONOMER

43. UTP phosphohydrolase, EC 3.1.3.31, 3.1.3.8, 3.6.1.15, 3.6.1.28, 3.6.1.3, 3.6.1.39, 3.6.1.5, 3.6.1.6, 3.6.1.9, 3.6.3.44, 3.6.4.1, 3.6.4.12, 3.6.4.13, 3.6.4.2, 3.6.4.8, 3.6.4.9
   H(+) + H(+) + UDP + phosphate <-> UTP (3-) + H2O  (intracellular)
   Genes: MetaCyc_GH39_2422_MONOMER

44. deoxythymidine triphosphate:DNA deoxynucleotidyltransferase (DNA-directed), EC 2.7.7.7
   diphosphate(3-) + DNA <-> dTTP(3-) + DNA  (intracellular)
   Genes: Acife_0002 or Acife_0842 or Acife_1216 or Acife_1313 or Acife_1449 or Acife_1501 or Acife_2641 or Acife_3099

45. ATP:dTDP phosphotransferase, EC 2.7.4.6
   H(+) + dTDP + ATP <-> dTTP(3-) + ADP  (intracellular)
   Genes: Acife_1511 or MetaCyc_GH39_1536_MONOMER

46. (S)-dihydroorotate:fumarate oxidoreductase, EC 1.3.98.1
   orotate + succinate(2-) <-> (S)-dihydroorotate + fumarate(2-)  (intracellular)
   Genes: Acife_1068 or MetaCyc_GH39_1078_MONOMER

47. (S)-dihydroorotate amidohydrolase, EC 3.5.2.3
   H2O + (S)-dihydroorotate <-> H(+) + N-carbamoyl-L-aspartate(2-)  (intracellular)
   Genes: Acife_1316 or Acife_1880 or Acife_2939 or MetaCyc_GH39_1909_MONOMER

48. (S)-dihydroorotate:quinone oxidoreductase, EC 1.3.5.2
   orotate + a quinol <-> a quinone + (S)-dihydroorotate  (intracellular)
   Genes: Acife_1068

49. (S)-dihydroorotate:NAD+ oxidoreductase, EC 1.3.1.14, 1.3.3.2, 1.3.99.11
   H(+) + NADH(2-) + orotate <-> (S)-dihydroorotate + NAD(+)  (intracellular)
   Genes: Acife_1068 or MetaCyc_GH39_1078_MONOMER

50. ATP:cytidine 5'-phosphotransferase, EC 2.7.1.-, 2.7.1.48, 2.7.1.76
   H(+) + CMP + ADP <-> ATP + cytidine  (intracellular)

51. ATP:CDP phosphotransferase, EC 2.7.4.3, 2.7.4.6
   H(+) + CDP + ATP <-> CTP(3-) + ADP  (intracellular)
   Genes: Acife_1511 or MetaCyc_GH39_1536_MONOMER

52. CTP phosphohydrolase, EC 3.1.3.2, 3.1.3.8, 3.1.4.16, 3.1.4.37, 3.6.1.15, 3.6.1.28, 3.6.1.3, 3.6.1.5, 3.6.1.6, 3.6.1.9, 3.6.3.44, 3.6.4.1, 3.6.4.12, 3.6.4.13, 3.6.4.2, 3.6.4.8, 3.6.4.9
   H2O + CTP(3-) <-> H(+) + CDP + phosphate  (intracellular)

53. ATP:CMP phosphotransferase, EC 2.7.4.14, 2.7.4.25, 2.7.4.3
   CDP + ADP <-> ATP + CMP  (intracellular)
   Genes: Acife_1394 or MetaCyc_GH39_1414_MONOMER

54. CDP phosphohydrolase, EC 3.1.3.2, 3.1.3.31, 3.1.4.16, 3.1.4.37, 3.6.1.15, 3.6.1.5, 3.6.1.6, 3.6.1.9, 3.6.4.9
   H2O + CDP <-> H(+) + CMP + phosphate  (intracellular)